Geraniol degradation in Vibrio parahaemolyticus SNUVpS 1
Subsystem of AGORA2 Vibrio parahaemolyticus SNUVpS 1, a genome-scale metabolic model of Vibrio parahaemolyticus SNUVpS 1, version 2.01. It holds 4 reactions and 12 genes.

1. geranyl-diphosphate diphosphate-lyase [(3R)-linalool-forming]
   Geranyl diphosphate + H2O ⇌ (3R)-Linalool + Diphosphate  (cytosol)
   Genes: C748_RS0110175 or WP_005454351.1 or C748_RS0110075 or WP_017449342.1 or C748_RS0121155

2. geranoyl-CoA:carbon-dioxide ligase (ADP-forming)
   ATP + cis-Geranyl-CoA + Bicarbonate ⇌ ADP + H+ + Isohexenyl-glutaconyl-CoA + phosphate  (cytosol)
   Genes: C748_RS0113365

3. geranial:NAD+ oxidoreductase
   H2O + NAD+ + trans-Citral ⇌ Geranic acid + 2 H+ + NADH  (cytosol)
   Genes: WP_017447804.1 or C748_RS0107360 or WP_005479551.1 or C748_RS0107095

4. 3-hydroxy-5-methylhex-4-enoyl-CoA:NAD+ oxidoreductase
   3-Hydroxy-5-methylhex-4-enoyl-CoA + NAD+ ⇌ 5-Methyl-3-oxo-4-hexenoyl-CoA + H+ + NADH  (cytosol)
   Genes: C748_RS0120650 or C748_RS0107025

Genes: C748_RS0110175, WP_005454351.1, C748_RS0110075, WP_017449342.1, C748_RS0121155, C748_RS0113365, WP_017447804.1, C748_RS0107360, WP_005479551.1, C748_RS0107095, C748_RS0120650, C748_RS0107025